Citrate cycle (TCA cycle) in an organism or community that the file does not name
Subsystem of iCTH775 (maranasgroup/iCTH669), a genome-scale metabolic model of an organism or community that the file does not name. It holds 3 reactions and 4 genes.
The model file names no subsystems; reactions are grouped by the subsystem or pathway that their identifiers have in BiGG, VMH, KEGG or MetaCyc, so a group may be only a fragment of its pathway.

reaction | equation | compartment | EC | gene rule | PMID
Isocitrate:NADP+ oxidoreductase (decarboxylating) | Isocitrate_c + NADP_c -> H plus c + NADPH_c + Oxalosuccinate_c | cytosol | 1.1.1.42 | CLO1313_RS09840_CDS_1 [CLO1313_RS09840] | -
oxalosuccinate carboxy-lyase (2-oxoglutarate-forming) | H plus c + Oxalosuccinate_c -> 2 Oxoglutarate c + CO2_c | cytosol | 1.1.1.42 | CLO1313_RS09840_CDS_1 [CLO1313_RS09840] | -
2-oxoglutarate:ferredoxin oxidoreductase (decarboxylating) | 2 Oxoglutarate c + CoA_c + 2 Oxidizedferredoxin_c -> CO2_c + 2 Reducedferredoxin_c + H plus c + Succinyl CoA c | cytosol | 1.2.7.3 | CLO1313_RS06865_CDS_1 [CLO1313_RS06865] or CLO1313_RS06855_CDS_1 [CLO1313_RS06855] or CLO1313_RS06870_CDS_1 [CLO1313_RS06870] | -